One subsystem of lane122s000721_shovill (franciscozorrilla/soil_auxo), a genome-scale metabolic model of an organism or community that the file does not name: 3 reactions and 5 genes.
The model file names no subsystems; reactions are grouped by the subsystem or pathway that their identifiers have in BiGG, VMH, KEGG or MetaCyc, so a group may be only a fragment of its pathway.

- 2 Ferrocytochrome C [cytosol] + 4 H+ [cytosol] + 0.5 O2 [cytosol] -> 2 Ferricytochrome c [cytosol] + H2O [cytosol] + 2 H+ [periplasm]. Cytochrome-c oxidase (2 protons translocated) periplasm (EC 1.9.3.1), no gene assigned.
- 2 Ferricytochrome c [cytosol] + H+ [cytosol] + Menaquinol 8 [cytosol] -> 2 Ferrocytochrome C [cytosol] + 3 H+ [periplasm] + Menaquinone 8 [cytosol]. Menaquinone cytochrome oxidoreductase (periplasmic) 3 proton translocated / 2e-, encoded by contig00341_2.
- FADH2 + Menaquinone 8 -> FAD + Menaquinol 8 in the cytosol. Menaquinone:FAD oxidoreductase, encoded by contig00330_1 or contig00695_2 or (contig00068_3 and contig00695_1) or (contig00068_3 and contig00330_1 and contig00695_1).

Subsystem: Energy Metabolism